Pathway: Nitrogen metabolism - Rhizobium rhizogenes K599
KEGG pathway aro00910
Organism: Rhizobium rhizogenes K599 (Prokaryotes > Bacteria > Alphaproteobacteria > Rhizobium)
Projected from a reference pathway through KEGG orthologs, so not all of it need apply to this organism.
Class: Metabolism > Energy metabolism

[Denitrification, nitrate => nitrogen (module M00529, complete in this genome)]
1) Nitrate <=> Nitrite. Nitrite + Acceptor + H2O <=> Nitrate + Reduced acceptor (R00798, EC 1.7.99.-). Catalysed by assimilatory nitrate reductase catalytic subunit: B0909_18550; nitrate reductase (cytochrome): napA (B0909_15845); nitrate reductase (cytochrome), electron transfer subunit: B0909_15840.
Alternative to step 1: Nitrate => Nitrite. 2 Ferrocytochrome + Nitrate <=> 2 Ferricytochrome + Nitrite + H2O (R03071, EC 1.9.6.1). Catalysed by nitrate reductase (cytochrome): napA.
2) Nitrite => Nitric oxide. Nitric oxide + H2O + Ferricytochrome c <=> Nitrite + Ferrocytochrome c + H+ (R00783, EC 1.7.2.1). Catalysed by nitrite reductase (NO-forming): nirK (B0909_15975). Alternatively: Nitric oxide + H2O + Oxidized azurin <=> Nitrite + Reduced azurin + H+ (R00785, EC 1.7.2.1). Catalysed by nitrite reductase (NO-forming): nirK.
3) Nitric oxide => Nitrous oxide. 2 Nitric oxide + 2 Ferrocytochrome c + 2 H+ <=> Nitrous oxide + 2 Ferricytochrome c + H2O (R00294, EC 1.7.2.5). Catalysed by nitric oxide reductase subunit C: B0909_15940; nitric oxide reductase subunit B: B0909_15945.
4) Nitrous oxide => Nitrogen. Nitrogen + 2 Ferricytochrome c + H2O <=> Nitrous oxide + 2 Ferrocytochrome c + 2 H+ (R02804, EC 1.7.2.4). Catalysed by nitrous-oxide reductase: nosZ (B0909_23465).

[Assimilatory nitrate reduction, nitrate => ammonia (module M00531, complete in this genome)]
1) Nitrate <=> Nitrite. Reaction R00798 (B0909_18550, napA, B0909_15840), as in step 1 of module M00529.
2) Nitrite => Ammonia. Ammonia + 3 NAD+ + 2 H2O <=> Nitrite + 3 NADH + 3 H+ (R00787, EC 1.7.1.4). Catalysed by nitrite reductase [NAD(P)H] small subunit: nirD (B0909_18540); nitrite reductase [NAD(P)H] large subunit: B0909_18535. Alternatively: Ammonia + 3 NADP+ + 2 H2O <=> Nitrite + 3 NADPH + 3 H+ (R00789, EC 1.7.1.4). Catalysed by nitrite reductase [NAD(P)H] small subunit: nirD; nitrite reductase [NAD(P)H] large subunit: B0909_18535.

[Further reactions]
Ammonia => L-Glutamine. ATP + L-Glutamate + Ammonia <=> ADP + Orthophosphate + L-Glutamine (R00253, EC 6.3.1.2). Catalysed by glutamine synthetase: B0909_00875, B0909_12535, glnA (B0909_04170), B0909_02390, B0909_10615.
L-Glutamate <=> Ammonia. L-Glutamate + NAD+ + H2O <=> 2-Oxoglutarate + Ammonia + NADH + H+ (R00243, EC 1.4.1.2). Catalysed by glutamate dehydrogenase: B0909_25870.
L-Glutamate <=> Ammonia. L-Glutamate + NADP+ + H2O <=> 2-Oxoglutarate + Ammonia + NADPH + H+ (R00248, EC 1.4.1.13). Catalysed by glutamate synthase (NADPH) large chain: B0909_12765, B0909_19640; glutamate synthase (NADPH) small chain: B0909_19645.
L-Glutamine => L-Glutamate. 2 L-Glutamate + NADP+ <=> L-Glutamine + 2-Oxoglutarate + NADPH + H+ (R00114, EC 1.4.1.13). Catalysed by glutamate synthase (NADPH) large chain: B0909_12765, B0909_19640; glutamate synthase (NADPH) small chain: B0909_19645.
CO2 => HCO3-. HCO3- + H+ <=> CO2 + H2O (R10092, EC 4.2.1.1). Catalysed by carbonic anhydrase: B0909_00490.
2-Nitropropane => Nitrite. Ethylnitronate + Oxygen + Reduced FMN <=> Acetaldehyde + Nitrite + FMN + H2O (R00025, EC 1.13.12.16). Catalysed by nitronate monooxygenase: B0909_11370.

[Other genes on the map]
B0909_18520: nitrate ABC transporter substrate-binding protein [K15576]
ntrB (B0909_18525): nitrate ABC transporter, permease protein [K15577]
B0909_18530: ABC transporter ATP-binding protein [K15578; EC 7.3.2.4]

[Modules complete in this genome]
Denitrification, nitrate => nitrogen (M00529)
Assimilatory nitrate reduction, nitrate => ammonia (M00531)
